AGORA2 Capnocytophaga sp oral taxon 338 str F0234: Vitamin B2 metabolism
Organism: Capnocytophaga sp oral taxon 338 str F0234
11 reactions and 9 genes.

1. 3,4-Dihydroxy-2-butanone-4-phosphate synthase, EC 4.1.99.12
   D-ribulose 5-phosphate(2-) -> 3,4-dihydroxy-2-butanone 4-phosphate + Formate + proton  (cytosol)
   Genes: HMPREF9071_RS07655 and HMPREF9071_RS07655
   MetaNetX MNXR26412

2. riboflavin synthase, EC 2.5.1.9
   4-(1-D-Ribitylamino)-5-aminouracil + 3,4-dihydroxy-2-butanone 4-phosphate -> 6,7-Dimethyl-8-(1-D-ribityl)lumazine + 2 Water + hydrogenphosphate  (cytosol)
   Genes: HMPREF9071_RS03995
   MetaNetX MNXR82301

3. riboflavin synthase, EC 2.5.1.9
   2 6,7-Dimethyl-8-(1-D-ribityl)lumazine -> 4-(1-D-Ribitylamino)-5-aminouracil + Riboflavin  (cytosol)
   Genes: HMPREF9071_RS08380
   MetaNetX MNXR84099

4. Riboflavin Kinase, EC 2.7.1.26
   ATP + Riboflavin -> ADP + FMN + proton  (cytosol)
   Genes: HMPREF9071_RS00885 and HMPREF9071_RS00885
   KEGG R00549; MetaNetX MNXR103429

5. FMN Adenylyltransferase, EC 2.7.7.2
   ATP + FMN + proton -> Flavin adenine dinucleotide oxidized + Diphosphate  (cytosol)
   Genes: HMPREF9071_RS00885 and HMPREF9071_RS00885
   Rhea 17240; KEGG R00161; MetaNetX MNXR95501

6. Ferroxidase, EC 1.16.3.1
   4 Fe2+ + 4 proton + O2 -> 4 Fe3+ + 2 Water  (cytosol)
   Genes: HMPREF9071_RS11490
   MetaNetX MNXR2250

7. GTP cyclohydrolase II, EC 3.5.4.25
   GTP + 3 Water -> 2,5-Diamino-6-hydroxy-4-(5-phosphoribosylamino)-pyrimidine + Formate + 2 proton + Diphosphate  (cytosol)
   Genes: HMPREF9071_RS07655
   MetaNetX MNXR2835

8. diaminohydroxyphosphoribosylaminopyrimidine deaminase, EC 3.5.4.26
   2,5-Diamino-6-hydroxy-4-(5-phosphoribosylamino)-pyrimidine + Water + proton -> 5-Amino-6-(5-phosphoribosylamino)uracil + Ammonium  (cytosol)
   Genes: HMPREF9071_RS05530 and HMPREF9071_RS05530
   MetaNetX MNXR82287

9. 5-amino-6-(5-phosphoribosylamino)uracil reductase, EC 1.1.1.193
   5-Amino-6-(5-phosphoribosylamino)uracil + proton + Nicotinamide adenine dinucleotide phosphate - reduced -> 5-Amino-6-(5-phosphoribitylamino)uracil + Nicotinamide adenine dinucleotide phosphate  (cytosol)
   Genes: HMPREF9071_RS05530
   MetaNetX MNXR745

10. GTP diphosphokinase, EC 2.7.6.5
   ATP + GTP -> AMP + Guanosine 3-diphosphate 5-triphosphate + proton  (cytosol)
   Genes: HMPREF9071_RS07055
   MetaNetX MNXR69192

11. 5-Nucleotidase (dTMP), EC 3.1.3.35, 3.1.3.5, 3.1.3.89
   Water + NMN -> hydrogenphosphate + N-Ribosylnicotinamide  (cytosol)
   Genes: HMPREF9071_RS09715 or HMPREF9071_RS09720
   MetaNetX MNXR15016